Porphyrin and chlorophyll metabolism in Desulfovibrio piger ATCC 29098
Subsystem of Desulfovibrio piger ATCC 29098 (cgj-tang/MAMBO_MCMC_run), a genome-scale metabolic model of Desulfovibrio piger ATCC 29098. It holds 5 reactions and 7 genes.
The model file names no subsystems; reactions are grouped by the subsystem or pathway that their identifiers have in BiGG, VMH, KEGG or MetaCyc, so a group may be only a fragment of its pathway.

1. cob(I)yrinic acid a,c-diamide adenosyltransferase, EC 2.5.1.17
   ATP + Cob(I)yrinate a,c diamide + H+ -> Adenosyl cobyrinate diamide + triphosphate(5-)  (cytosol)
   Genes: 0000000.0.peg.1947 [g114]

2. precorrin-4 C11-methyltransferase, EC 2.1.1.133
   S-Adenosyl-L-methionine + Precorrin 4 -> S-Adenosyl-L-homocysteine + H+ + Precorrin 5  (cytosol)
   Genes: 0000000.0.peg.162 [g132] or 0000000.0.peg.1819 [g133]

3. precorrin-2 C20-methyltransferase, EC 2.1.1.130
   S-Adenosyl-L-methionine + dihydrosirohydrochlorin -> S-Adenosyl-L-homocysteine + H+ + Precorrin 3 A  (cytosol)
   Genes: 0000000.0.peg.320 [g131]

4. precorrin-6Y C5,15-methyltransferase (decarboxylating), EC 2.1.1.132
   2 S-Adenosyl-L-methionine + Precorrin 6B -> 2 S-Adenosyl-L-homocysteine + CO2 + 2 H+ + Precorrin 8  (cytosol)
   Genes: 0000000.0.peg.1820 [g135] or 0000000.0.peg.1820 [g135]

5. Hydrogenobyrinate  <=> Hydrogenobyrinate a,c diamide, EC 6.3.5.9, 6.3.5.11
   2 ATP + 2 L-glutamine + H2O + Hydrogenobyrinate -> 2 ADP + 2 L-glutamate(1-) + H+ + Hydrogenobyrinate a,c diamide + Diphosphate  (cytosol)
   Genes: 0000000.0.peg.1539 [g142] or 0000000.0.peg.161 [g143]

Genes: 0000000.0.peg.1947, 0000000.0.peg.162, 0000000.0.peg.1819, 0000000.0.peg.320, 0000000.0.peg.1820, 0000000.0.peg.1539, 0000000.0.peg.161